# Tyrosine metabolism - Saccharolobus islandicus M.16.27
KEGG pathway sim00350
Organism: Saccharolobus islandicus M.16.27 (Prokaryotes > Archaea > Thermoproteota > Saccharolobus)
The steps and any description are KEGG's general ones. This genome's genes are matched to them by orthology.
Class: Metabolism > Amino acid metabolism

## Reactions
  L-Tyrosine <=> 3-(4-Hydroxyphenyl)pyruvate. L-Tyrosine + 2-Oxoglutarate <=> 3-(4-Hydroxyphenyl)pyruvate + L-Glutamate (R00734, EC 2.6.1.1, 2.6.1.9). Catalysed by aspartate aminotransferase: M1627_1375; histidinol-phosphate aminotransferase: M1627_1772.
  Homogentisate => 4-Maleylacetoacetate. Homogentisate + Oxygen <=> 4-Maleylacetoacetate (R02519, EC 1.13.11.5). Catalysed by homogentisate 1,2-dioxygenase: M1627_0475.
  4-Hydroxyphenylacetate => 3,4-Dihydroxyphenylacetate. 4-Hydroxyphenylacetate + Oxygen + NADH + H+ <=> 3,4-Dihydroxyphenylacetate + NAD+ + H2O (R02698, EC 1.14.14.9). Catalysed by 4-hydroxyphenylacetate 3-monooxygenase: M1627_0691.
  3-Hydroxyphenylacetate => 3,4-Dihydroxyphenylacetate. 3-Hydroxyphenylacetate + Oxygen + NADH + H+ <=> 3,4-Dihydroxyphenylacetate + NAD+ + H2O (R03299, EC 1.14.14.9). Catalysed by 4-hydroxyphenylacetate 3-monooxygenase: M1627_0691.
  3,4-Dihydroxyphenylethyleneglycol <=> 3,4-Dihydroxymandelaldehyde. 3,4-Dihydroxyphenylethyleneglycol + NAD+ <=> 3,4-Dihydroxymandelaldehyde + NADH + H+ (R04880, EC 1.1.1.1). Catalysed by alcohol dehydrogenase, propanol-preferring: M1627_0913, M1627_0408, M1627_0291.
